# De Novo Triacylglycerol Biosynthesis TG(22:5(4Z,7Z,10Z,13Z,16Z)/22:4(7Z,10Z,13Z,16Z)/20:4(8Z,11Z,14Z,17Z)) (SMP0025572, PW026447)

Organism: Homo sapiens
Category: Metabolic

## Summary
A triglyceride (TG, triacylglycerol, TAG, or triacylglyceride) is an ester derived from glycerol and three fatty acids. Triglycerides are the main constituents of body fat in humans and other animals, as well as vegetable fat. They are also present in the blood to enable the bidirectional transference of adipose fat and blood glucose from the liver, and are a major component of human skin oils. (Wikipedia) De novo biosynthesis of triglycerides is also known as the phosphatidic acid pathway, and it is mainly associated with the liver and adipose tissue. All membrane-localized enzymes are coloured dark green in the image. First, dihydroxyacetone phosphate (or glycerone phosphate) from glycolysis is used by the cytosolic enzyme glycerol-3-phosphate dehydrogenase [NAD(+)] to synthesize sn-glycerol 3-phosphate. Second, the mitochondrial outer membrane enzyme glycerol-3-phosphate acyltransferase esterifies an acyl-group to the sn-1 position of sn-glycerol 3-phosphate to form 1-acyl-sn-glycerol 3-phosphate (lysophosphatidic acid or LPA). The next three steps are localized to the endoplasmic reticulum membrane. The enzyme 1-acyl-sn-glycerol-3-phosphate acyltransferase converts LPA into phosphatidic acid (1,2-diacyl-sn-glycerol 3-phosphate) by esterifying an acyl-group to the sn-2 position of the glycerol backbone. Next, magnesium-dependent phosphatidate phosphatase catalyzes the conversion of phosphatidic acid into diacylglycerol. Last, the enzyme diacylglycerol O-acyltransferase synthesizes triacylglycerol from diacylglycerol and a fatty acyl-CoA.

## Reactions
1. NADH + Dihydroxyacetone phosphate + Hydrogen Ion => NAD + Glycerol 3-phosphate; catalyst: Glycerol-3-phosphate dehydrogenase [NAD(+)], cytoplasmic (GPD1)
2. Osbondoyl-CoA + Glycerol 3-phosphate => Coenzyme A + LPA(22:5(4Z,7Z,10Z,13Z,16Z)/0:0); catalyst: Glycerol-3-phosphate acyltransferase 1, mitochondrial (GPAM)
3. LPA(22:5(4Z,7Z,10Z,13Z,16Z)/0:0) + Adrenoyl-CoA => Coenzyme A + PA(22:5(4Z,7Z,10Z,13Z,16Z)/22:4(7Z,10Z,13Z,16Z)); catalyst: 1-acyl-sn-glycerol-3-phosphate acyltransferase alpha (AGPAT1)
4. PA(22:5(4Z,7Z,10Z,13Z,16Z)/22:4(7Z,10Z,13Z,16Z)) + Water => Phosphate + DG(22:5(4Z,7Z,10Z,13Z,16Z)/22:4(7Z,10Z,13Z,16Z)/0:0); catalyst: Phosphatidate phosphatase LPIN1 (LPIN1)
5. Eicosatetraenoyl-CoA + DG(22:5(4Z,7Z,10Z,13Z,16Z)/22:4(7Z,10Z,13Z,16Z)/0:0) => Coenzyme A + TG(22:5(4Z,7Z,10Z,13Z,16Z)/22:4(7Z,10Z,13Z,16Z)/20:4(8Z,11Z,14Z,17Z)); catalyst: Diacylglycerol O-acyltransferase 1 (DGAT1)

## Linked pathways
Glycolysis via Dihydroxyacetone phosphate

## Proteins
Glycerol-3-phosphate acyltransferase 1, mitochondrial (GPAM, Q9HCL2); Glycerol-3-phosphate dehydrogenase [NAD(+)], cytoplasmic (GPD1, P21695); 1-acyl-sn-glycerol-3-phosphate acyltransferase alpha (AGPAT1, Q99943); Diacylglycerol O-acyltransferase 1 (DGAT1, O75907); Phosphatidate phosphatase LPIN1 (LPIN1, Q14693)

## Metabolites
Adrenoyl-CoA; Coenzyme A; DG(22:5(4Z,7Z,10Z,13Z,16Z)/22:4(7Z,10Z,13Z,16Z)/0:0); Dihydroxyacetone phosphate; Eicosatetraenoyl-CoA; Glycerol 3-phosphate; Hydrogen Ion; LPA(22:5(4Z,7Z,10Z,13Z,16Z)/0:0); NAD; NADH; Osbondoyl-CoA; PA(22:5(4Z,7Z,10Z,13Z,16Z)/22:4(7Z,10Z,13Z,16Z)); Phosphate; TG(22:5(4Z,7Z,10Z,13Z,16Z)/22:4(7Z,10Z,13Z,16Z)/20:4(8Z,11Z,14Z,17Z)); Water

## References
PMID 18238778, PMID 21873652, PMID 16214399, PMID 8944226, PMID 24549054, PMID 7772607, PMID 14702039, PMID 17974005